Path2Models BMID000000142179: Reactions with no subsystem
Organism: Propionibacterium acidipropionici (strain ATCC 4875 / DSM 20272 / JCM 6432 / NBRC 12425 / NCIMB 8070)
18 reactions and 34 genes.

- AH2 + fumarate(2-) ⇌ succinate(2-) + an oxidized electron acceptor in the intracellular. succinate:acceptor oxidoreductase (EC 1.3.99.1), encoded by PACID_18400 or PACID_18410 or PACID_18420 or PACID_21310 or PACID_21320 or PACID_21330.
- H(+) + thioredoxin + trioxidosulfanidosulfate(1-) + O-acetyl-L-serine zwitterion ⇌ thioredoxin disulfide + acetate + L-cysteine zwitterion + HSO(3)(-) in the intracellular. O3-acetyl-L-serine:thiosulfate 2-amino-2-carboxyethyltransferase (reducing, L-cysteine-forming) (EC 2.5.1.47, 2.5.1.49, 4.2.99.8), encoded by PACID_03960 or PACID_18580.
- citrate ⇌ acetate + oxaloacetate in the intracellular. citrate oxaloacetate-lyase (forming acetate from the pro-S carboxymethyl group of citrate) (EC 4.1.3.6), encoded by PACID_26230 or PACID_21030 or PACID_33270.
- 2 H2O + formaldehyde ⇌ methanol + hydrogen peroxide in the intracellular. methanol:hydrogen-peroxide oxidoreductase (EC 1.11.1.21, 1.11.1.6, 1.11.1.7), encoded by PACID_29570 or PACID_29720.
- H2O + cystathionine ⇌ homocysteine zwitterion + NH4(+) + pyruvate in the intracellular. Cystathionine L-homocysteine-lyase (deaminating) (EC 4.4.1.8), encoded by PACID_30430.
- pyruvate + 2-Hydroxyethyl-ThPP ⇌ H(+) + 2-acetyllactate + Thiamine diphosphate in the intracellular. 2-Acetolactate pyruvate-lyase (carboxylating) (EC 2.2.1.6), encoded by PACID_00370 or PACID_20650 or PACID_20670.
- CoA + pyruvate + NAD(+) ⇌ NADH(2-) + CO(2) + acetyl-CoA(4-) in the intracellular. pyruvate:NAD+ 2-oxidoreductase (CoA-acetylating) (EC 1.2.1.-, 1.2.1.51, 1.2.4.1, 1.8.1.4, 2.3.1.12), encoded by PACID_15020 or PACID_16890 or PACID_24290 or PACID_31100 or PACID_31110 or PACID_31120.
- acetyl-CoA(4-) + Carboxybiotin-carboxyl-carrier protein ⇌ malonyl-CoA(5-) + Holo-[carboxylase] in the intracellular. Acetyl-CoA:carbon-dioxide ligase (ADP-forming) (EC 6.4.1.2), encoded by PACID_24270.
- ATP + bicarbonate + Holo-[carboxylase] ⇌ Carboxybiotin-carboxyl-carrier protein + ADP + phosphate in the intracellular. biotin-carboxyl-carrier-protein:carbon-dioxide ligase (ADP-forming) (EC 6.3.4.14), encoded by PACID_24270.
- CoA + 2-oxoglutarate + NAD(+) ⇌ NADH(2-) + CO(2) + succinyl-CoA(5-) in the intracellular. 2-Oxoglutarate dehydrogenase complex (EC 1.2.1.52, 1.2.4.2, 1.8.1.4, 2.3.1.61), encoded by PACID_12130 or PACID_16890 or PACID_19760 or PACID_24290 or PACID_26150 or PACID_26160.
- 2 H(+) + 2-oxoglutarate + Enzyme N6-(lipoyl)lysine ⇌ CO(2) + [Dihydrolipoyllysine-residue succinyltransferase] S-succinyldihydrolipoyllysine in the intracellular. 2-oxoglutarate:[dihydrolipoyllysine-residue succinyltransferase]-lipoyllysine 2-oxidoreductase (decarboxylating, acceptor-succinylating) (EC 1.2.4.2), encoded by PACID_12130 or PACID_16890 or PACID_19760 or PACID_24290 or PACID_26150 or PACID_26160.
- NAD(+) + (2R,3S)-3-isopropylmalate(2-) ⇌ NADH(2-) + CO(2) + 4-methyl-2-oxopentanoate in the intracellular. RXN-13158.c (EC 1.1.1.85), encoded by PACID_20600.
- 3 H(+) + 2 NADH(2-) + L-histidine zwitterion ⇌ L-histidinol(1+) + H2O + 2 NAD(+) in the intracellular. L-Histidinol:NAD+ oxidoreductase (EC 1.1.1.23), encoded by PACID_18100.
- isocitrate(3-) ⇌ citrate in the intracellular. citrate hydroxymutase (EC 4.2.1.3), encoded by PACID_16330.
- (2S)-2-isopropylmalate(2-) ⇌ (2R,3S)-3-isopropylmalate(2-) in the intracellular. 3-isopropylmalate dehydratase (EC 4.2.1.33), encoded by PACID_20510 or PACID_20500.
- glycine + L-tyrosine zwitterion + L-aspartate(1-) + L-lysinium(1+) + L-threonine zwitterion + L-isoleucine zwitterion + L-leucine zwitterion + L-valine zwitterion + L-argininium(1+) + L-asparagine zwitterion + glutamate(1-) + L-glutamine zwitterion + L-proline + L-histidine zwitterion + L-alanine zwitterion + L-serine + L-cysteine zwitterion + L-methionine zwitterion + L-phenylalanine + L-tryptophan zwitterion + AMP + GMP(3-) + CMP + UMP(2-) + dAMP + dGMP(2-) + dCMP(2-) + dTMP + glycogen + ATP → ADP + phosphate + biomass in the biomass. BIOMASS_REACTION, no gene assigned.
- 2-iminoacetate + C15815 + L-tyrosine zwitterion ⇌ 4-methyl-5-(2-phosphonatooxyethyl)thiazole(2-) in the intracellular. R07465, encoded by PACID_01890.
- 4-methyl-5-(2-phosphonatooxyethyl)thiazole(2-) ⇌ C15815 + 1-deoxy-D-xylulose 5-phosphate(2-) + L-tyrosine zwitterion in the intracellular. R07464, encoded by PACID_01890.

Genes: PACID_18400, PACID_18410, PACID_18420, PACID_21310, PACID_21320, PACID_21330, PACID_26230, PACID_21030, PACID_33270, PACID_24270, PACID_03960, PACID_18580, PACID_00370, PACID_20650, PACID_20670, PACID_29570, PACID_29720, PACID_01890, PACID_30430, PACID_16330, PACID_15020, PACID_16890, PACID_24290, PACID_31100, PACID_31110, PACID_31120, PACID_12130, PACID_19760, PACID_26150, PACID_26160, PACID_20600, PACID_20510, PACID_20500, PACID_18100